PHENYLALANINE METABOLISM in an organism or community that the file does not name
Subsystem of reduced_model_S8 (LewisLabUCSD/iCHO3K), a genome-scale metabolic model of an organism or community that the file does not name. It holds 13 reactions and 36 genes.

reaction | equation | compartment | EC | gene rule | PMID
HMR_6747: L-Metanephrine:Oxygen Oxidoreductase (Deaminating) (Flavin-Containing) | h2o + o2 + metanephrine => hydrogen peroxide + 3-methoxy-4-hydroxyphenylglycolaldehyde + methylamine | cytosol | - | Maob or LOC100760815 | -
HMR_6755: Catechol O-Methyltransferase | s-adenosyl-l-methionine + 3,4-dihydroxymandelate <=> H+ + s-adenosyl-l-homocysteine + 3-methoxy-4-hydroxymandelate | cytosol | - | Comt or LOC100751123 | -
HMR_6813: Peroxidase | H+ [cytosol] + 2 h2o [cytosol] + H+ [endoplasmic reticulum] + 5,6-Dihydroxyindole [cytosol] <=> hydrogen peroxide [cytosol] + 2 h2o [endoplasmic reticulum] + dopamine o-quinone [cytosol] | several | - | LOC100757792 or Tpo or Prdx6 or Lpo or Epx | -
PHETA1: phenylalanine transaminase | 2-oxoglutarate + l-phenylalanine <=> l-glutamate(1-) + phenylpyruvate | cytosol | 2.6.1.1, 2.6.1.5, 2.6.1.57 | Got1 or Got1l1 | -
PPOR: Phenylpyruvate:oxygen oxidoreductase (hydroxylating,decarboxylating) | o2 + phenylpyruvate => co2 + 2-hydroxyphenylacetate | cytosol | 1.13.11.27 | Hpd or Hpdl | -
PHETA1m: phenylalanine transaminase (m) | 2-oxoglutarate + l-phenylalanine <=> l-glutamate(1-) + phenylpyruvate | mitochondrion | 2.6.1.1, 2.6.1.5, 2.6.1.57 | Tat or Got2 | -
PHETHPTOX2: L-Phenylalanine,tetrahydrobiopterin:oxygen oxidoreductase (4-hydroxylating) | o2 + l-phenylalanine + tetrahydrobiopterin => l-tyrosine + tetrahydrobiopterin-4a-carbinolamine | cytosol | - | Pah | -
HMR_6874: L-Tyrosine, L-Dopa:Oxygen Oxidoreductase | o2 + l-tyrosine => h2o + l-dopaquinone | cytosol | - | LOC100752294 | -
PHYCBOXL: L-Phenylalanine carboxy-lyase | H+ + l-phenylalanine => co2 + phenethylamine | cytosol | 4.1.1.28, 4.1.1.53 | Ddc | -
PEAMNO: Phenethylamine oxidase | h2o + o2 + phenethylamine => ammonium + hydrogen peroxide + phenylacetaldehyde | cytosol | 1.4.3.21, 1.4.3.22, 1.4.3.4 | Aoc2 or LOC100760815 or LOC100763954 or Maob or Aoc2 or LOC100771382 or Aoc3 | -
ALDD19x: Phenylacetaldehyde:NAD+ oxidoreductase Phenylalanine metabolism / Styrene degradation EC:1.2.1.5 EC:1.2.1.39 | h2o + NAD+ + phenylacetaldehyde <=> 2 H+ + NADH + phenylacetic acid | cytosol | - | Aldh1a3 or LOC100755596 or LOC100761706 or LOC100768654 or LOC100757658 or LOC100757371 or LOC100768367 or Aldh7a1 or Aldh9a1 or Aldh3b2 or Aldh1a2 or LOC100756470 or Aldh8a1 | -
PACCOAL: phenylacetate-CoA ligase | atp c10h12n5o13p3 + CoA + phenylacetic acid => amp c10h12n5o7p + diphosphate + phenylacetyl-coa | cytosol | 6.2.1.30 | - | -
HMR_8796: Glycine N-Acyltransferase | glycine + phenylacetyl-coa => H+ + CoA + phenylacetylglycine | cytosol | - | LOC100774725 | -

Genes: Aldh1a3, LOC100755596, LOC100761706, LOC100768654, LOC100757658, LOC100757371, LOC100768367, Aldh7a1, Aldh9a1, Aldh3b2, Aldh1a2, LOC100756470, Aldh8a1, Maob, LOC100760815, Comt, LOC100751123, LOC100757792, Tpo, Prdx6, Lpo, Epx, LOC100752294, LOC100774725, Aoc2, LOC100763954, LOC100771382, Aoc3, Got1, Got1l1, Tat, Got2, Pah, Ddc, Hpd, Hpdl